Pathway: Biosynthesis of secondary metabolites - Procambarus clarkii (red swamp crayfish) (part 1 of 2)
KEGG pathway pcla01110
Organism: Procambarus clarkii (red swamp crayfish) (Eukaryotes > Animals > other Arthropods > Crustaceans)
The steps and any description are KEGG's general ones. This genome's genes are matched to them by orthology.
Class: Pathway map

Heme biosynthesis, animals and fungi, glycine => heme (module M00868, complete in this genome):
1. Glycine <=> 5-Aminolevulinate. Succinyl-CoA + Glycine <=> 5-Aminolevulinate + CoA + CO2 (R00830, EC 2.3.1.37). Catalysed by 5-aminolevulinate synthase: Alas (123752809).
2. 5-Aminolevulinate <=> Porphobilinogen. 2 5-Aminolevulinate <=> Porphobilinogen + 2 H2O (R00036, EC 4.2.1.24). Catalysed by porphobilinogen synthase: Pbgs (123772385).
3. Porphobilinogen <=> Hydroxymethylbilane. 4 Porphobilinogen + H2O <=> Hydroxymethylbilane + 4 Ammonia (R00084, EC 2.5.1.61). Catalysed by hydroxymethylbilane synthase: Hmbs (123766448).
4. Hydroxymethylbilane <=> Uroporphyrinogen III. Hydroxymethylbilane <=> Uroporphyrinogen III + H2O (R03165, EC 4.2.1.75). Catalysed by uroporphyrinogen-III synthase: 123759638.
5. Uroporphyrinogen III <=> Coproporphyrinogen III. Uroporphyrinogen III <=> Coproporphyrinogen III + 4 CO2 (R03197, EC 4.1.1.37). Catalysed by uroporphyrinogen decarboxylase: Urod (123756262).
6. Coproporphyrinogen III <=> Protoporphyrinogen IX. Coproporphyrinogen III + Oxygen <=> Protoporphyrinogen IX + 2 CO2 + 2 H2O (R03220, EC 1.3.3.3). Catalysed by coproporphyrinogen III oxidase: Coprox (123771737).
7. Protoporphyrinogen IX <=> Protoporphyrin. Protoporphyrinogen IX + 3 Oxygen <=> Protoporphyrin + 3 Hydrogen peroxide (R03222, EC 1.3.3.4). Catalysed by protoporphyrinogen/coproporphyrinogen III oxidase: Ppox (123772223).
8. Protoporphyrin <=> Heme. Protoporphyrin + Fe2+ <=> Heme + 2 H+ (R00310, EC 4.98.1.1). Catalysed by protoporphyrin/coproporphyrin ferrochelatase: FeCH (123769193).

C5 isoprenoid biosynthesis, mevalonate pathway (module M00095, complete in this genome):
1. Acetyl-CoA <=> Acetoacetyl-CoA. 2 Acetyl-CoA <=> CoA + Acetoacetyl-CoA (R00238, EC 2.3.1.16, 2.3.1.9). Catalysed by acetyl-CoA C-acetyltransferase: Acat2 (123746714), Acat1 (123771629); acetyl-CoA acyltransferase 2: yip2 (123771639); acetyl-CoA acyltransferase: Mtpbeta (123756400).
2. Acetoacetyl-CoA + Acetyl-CoA <=> (S)-3-Hydroxy-3-methylglutaryl-CoA. (S)-3-Hydroxy-3-methylglutaryl-CoA + CoA <=> Acetyl-CoA + H2O + Acetoacetyl-CoA (R01978, EC 2.3.3.10). Catalysed by hydroxymethylglutaryl-CoA synthase: 123774039, Hmgs (123774633).
3. (S)-3-Hydroxy-3-methylglutaryl-CoA <=> (R)-Mevalonate. (R)-Mevalonate + CoA + 2 NADP+ <=> (S)-3-Hydroxy-3-methylglutaryl-CoA + 2 NADPH + 2 H+ (R02082, EC 1.1.1.34). Catalysed by hydroxymethylglutaryl-CoA reductase (NADPH): Hmgcr (123767677).
4. (R)-Mevalonate <=> (R)-5-Phosphomevalonate. ATP + (R)-Mevalonate <=> ADP + (R)-5-Phosphomevalonate (R02245, EC 2.7.1.36). Catalysed by mevalonate kinase: Mvk (138349477).
5. (R)-5-Phosphomevalonate <=> (R)-5-Diphosphomevalonate. ATP + (R)-5-Phosphomevalonate <=> ADP + (R)-5-Diphosphomevalonate (R03245, EC 2.7.4.2). Catalysed by phosphomevalonate kinase: Pmvk (123768548).
6. (R)-5-Diphosphomevalonate <=> Isopentenyl diphosphate. ATP + (R)-5-Diphosphomevalonate <=> ADP + Orthophosphate + Isopentenyl diphosphate + CO2 (R01121, EC 4.1.1.33). Catalysed by diphosphomevalonate decarboxylase: Mvd (123755828).
7. Isopentenyl diphosphate <=> Dimethylallyl diphosphate (R01123, EC 5.3.3.2). Catalysed by isopentenyl-diphosphate Delta-isomerase: Idi (123771964).

C10-C20 isoprenoid biosynthesis, non-plant eukaryotes (module M00367, complete in this genome):
1. Dimethylallyl diphosphate + Isopentenyl diphosphate <=> Geranyl diphosphate. Dimethylallyl diphosphate + Isopentenyl diphosphate <=> Diphosphate + Geranyl diphosphate (R01658, EC 2.5.1.1). Catalysed by farnesyl diphosphate synthase: Fpps (123767848); geranylgeranyl diphosphate synthase, type III: qm (123774356).
2. Geranyl diphosphate + Isopentenyl diphosphate <=> trans,trans-Farnesyl diphosphate. Geranyl diphosphate + Isopentenyl diphosphate <=> Diphosphate + trans,trans-Farnesyl diphosphate (R02003, EC 2.5.1.10). Catalysed by farnesyl diphosphate synthase: Fpps; geranylgeranyl diphosphate synthase, type III: qm.
3. trans,trans-Farnesyl diphosphate + Isopentenyl diphosphate <=> Geranylgeranyl diphosphate. trans,trans-Farnesyl diphosphate + Isopentenyl diphosphate <=> Diphosphate + Geranylgeranyl diphosphate (R02061, EC 2.5.1.29). Catalysed by geranylgeranyl diphosphate synthase, type III: qm.

Photorespiration (module M00532, partly present):
1. D-Ribulose 1,5-bisphosphate <=> 2-Phosphoglycolate + 3-Phospho-D-glycerate. Reaction R03140. No gene is listed for this step.
2. 2-Phosphoglycolate <=> Glycolate. 2-Phosphoglycolate + H2O <=> Glycolate + Orthophosphate (R01334, EC 3.1.3.18). Catalysed by phosphoglycolate phosphatase: 123770012, 123770726.
3. Glycolate + Oxygen <=> Glyoxylate + Hydrogen peroxide (R00475, EC 1.1.3.15). Catalysed by (S)-2-hydroxy-acid oxidase: Hao (123774807).
4. Hydrogen peroxide <=> Oxygen. 2 Hydrogen peroxide <=> Oxygen + 2 H2O (R00009, EC 1.11.1.6). Catalysed by catalase: Cat (123746046).
5. From the product of step 3: Glyoxylate + L-Glutamate <=> 2-Oxoglutarate + Glycine. Glycine + 2-Oxoglutarate <=> Glyoxylate + L-Glutamate (R00372, EC 2.6.1.44). Catalysed by alanine-glyoxylate transaminase / (R)-3-amino-2-methylpropionate-pyruvate transaminase: 123769161; alanine-glyoxylate transaminase / serine-glyoxylate transaminase / serine-pyruvate transaminase: Agxt (123753964).
Alternative to step 5: Glyoxylate => Glycine. L-Alanine + Glyoxylate <=> Pyruvate + Glycine (R00369, EC 2.6.1.44). Catalysed by alanine-glyoxylate transaminase / (R)-3-amino-2-methylpropionate-pyruvate transaminase: 123769161; alanine-glyoxylate transaminase / serine-glyoxylate transaminase / serine-pyruvate transaminase: Agxt.
6. Glycine <=> L-Serine. 5,10-Methylenetetrahydrofolate + Glycine + H2O <=> Tetrahydrofolate + L-Serine (R00945, EC 2.1.2.1). Catalysed by glycine hydroxymethyltransferase: Shmt (123759016), 123775367.
7. L-Serine + Glyoxylate <=> Hydroxypyruvate + Glycine (R00588, EC 2.6.1.45). Catalysed by alanine-glyoxylate transaminase / serine-glyoxylate transaminase / serine-pyruvate transaminase: Agxt.
8. Hydroxypyruvate <=> D-Glycerate. Reaction R01388 or R01392. No gene is listed for this step.
9. D-Glycerate <=> 3-Phospho-D-glycerate. Reaction R01514. No gene is listed for this step.
10. From the product of step 7: Glycine <=> Ammonia. Glycine + Tetrahydrofolate + NAD+ <=> 5,10-Methylenetetrahydrofolate + Ammonia + CO2 + NADH + H+ (R01221, EC 1.4.1.27). Catalysed by glycine cleavage system P protein (glycine dehydrogenase): 123771017; dihydrolipoyl dehydrogenase: 123755148; glycine cleavage system T protein (aminomethyltransferase): 123767349; glycine cleavage system H protein: ppl (123745601).

Glyoxylate cycle (module M00012, partly present):
1. Acetyl-CoA + Oxaloacetate <=> Citrate. Citrate + CoA <=> Acetyl-CoA + H2O + Oxaloacetate (R00351, EC 2.3.3.1). Catalysed by citrate synthase: kdn (123756769).
2. Citrate <=> cis-Aconitate. Citrate <=> cis-Aconitate + H2O (R01325, EC 4.2.1.3). Catalysed by aconitate hydratase: 123745638.
3. cis-Aconitate <=> Isocitrate. Isocitrate <=> cis-Aconitate + H2O (R01900, EC 4.2.1.3). Catalysed by aconitate hydratase: 123745638.
4. Isocitrate <=> Glyoxylate. Reaction R00479. No gene is listed for this step.
5. Acetyl-CoA + Glyoxylate => (S)-Malate. Reaction R00472 or R00473 then R10612. No gene is listed for this step.
6. (S)-Malate <=> Oxaloacetate. (S)-Malate + NAD+ <=> Oxaloacetate + NADH + H+ (R00342, EC 1.1.1.37). Catalysed by malate dehydrogenase: Mdh1 (123746835); malate dehydrogenase: Mdh2 (123767656).

Further reactions:
Delta7-Avenasterol <=> 5-Dehydroavenasterol. Delta7-Avenasterol + 2 Ferrocytochrome b5 + Oxygen + 2 H+ <=> 5-Dehydroavenasterol + 2 Ferricytochrome b5 + 2 H2O (R07486, EC 1.14.19.20). Catalysed by Delta7-sterol 5-desaturase: 123767940.
5-Dehydroavenasterol <=> Isofucosterol (R07487, EC 1.3.1.21). Catalysed by 7-dehydrocholesterol reductase: 123745382.
Episterol <=> 5-Dehydroepisterol. Episterol + 2 Ferrocytochrome b5 + Oxygen + 2 H+ <=> 5-Dehydroepisterol + 2 Ferricytochrome b5 + 2 H2O (R07491, EC 1.14.19.20). Catalysed by Delta7-sterol 5-desaturase: 123767940.
5-Dehydroepisterol <=> 24-Methylenecholesterol (R07492, EC 1.3.1.21). Catalysed by 7-dehydrocholesterol reductase: 123745382.
4,4-Dimethyl-5alpha-cholesta-8,14,24-trien-3beta-ol <=> 14-Demethyllanosterol. 14-Demethyllanosterol + NADP+ <=> 4,4-Dimethyl-5alpha-cholesta-8,14,24-trien-3beta-ol + NADPH + H+ (R05639, EC 1.3.1.70). Catalysed by Delta14-sterol reductase (lamin-B receptor): 123770467.
OPC8-CoA <=> trans-2-Enoyl-OPC8-CoA. OPC8-CoA + FAD <=> trans-2-Enoyl-OPC8-CoA + FADH2 (R07888, EC 1.3.3.6). Catalysed by acyl-CoA oxidase: 123757282, 123768430, 123769769.
OPC6-CoA <=> trans-2-Enoyl-OPC6-CoA. OPC6-CoA + FAD <=> trans-2-Enoyl-OPC6-CoA + FADH2 (R07892, EC 1.3.3.6). Catalysed by acyl-CoA oxidase: 123757282, 123768430, 123769769.
OPC4-CoA <=> trans-2-Enoyl-OPC4-CoA. OPC4-CoA + FAD <=> trans-2-Enoyl-OPC4-CoA + FADH2 (R07896, EC 1.3.3.6). Catalysed by acyl-CoA oxidase: 123757282, 123768430, 123769769.
4-Coumarate <=> p-Coumaroyl-CoA. ATP + 4-Coumarate + CoA <=> AMP + Diphosphate + p-Coumaroyl-CoA (R01616, EC 6.2.1.12). Catalysed by 4-coumarate--CoA ligase: 123760389.
3-Methyl-2-oxobutanoic acid <=> L-Valine. L-Valine + 2-Oxoglutarate <=> 3-Methyl-2-oxobutanoic acid + L-Glutamate (R01214, EC 2.6.1.42). Catalysed by branched-chain amino acid aminotransferase: Bcat (123765740), 138349716.
(S)-3-Methyl-2-oxopentanoic acid <=> L-Isoleucine. L-Isoleucine + 2-Oxoglutarate <=> (S)-3-Methyl-2-oxopentanoic acid + L-Glutamate (R02199, EC 2.6.1.42). Catalysed by branched-chain amino acid aminotransferase: Bcat, 138349716.
L-Glutamate <=> L-Glutamyl-tRNA(Glu). tRNA(Glu) + L-Glutamate + ATP <=> L-Glutamyl-tRNA(Glu) + Diphosphate + AMP (R05578, EC 6.1.1.17). Catalysed by glutamyl-tRNA synthetase: GluRS-m (123758744); bifunctional glutamyl/prolyl-tRNA synthetase: 123767151.
Riboflavin <=> FMN. ATP + Riboflavin <=> ADP + FMN (R00549, EC 2.7.1.26). Catalysed by riboflavin kinase: Rfk (123756760).
FMN <=> FAD. ATP + FMN <=> Diphosphate + FAD (R00161, EC 2.7.7.2). Catalysed by FAD synthetase: 123775196.
4-Hydroxybenzoate + all-trans-Polyprenyl diphosphate <=> 4-Hydroxy-3-polyprenylbenzoate. all-trans-Polyprenyl diphosphate + 4-Hydroxybenzoate <=> 4-Hydroxy-3-polyprenylbenzoate + Diphosphate (R05000, EC 2.5.1.39). Catalysed by 4-hydroxybenzoate polyprenyltransferase: Coq2 (123764433).
2-Methoxy-6-all-trans-polyprenyl-1,4-benzoquinol <=> 5-Methoxy-2-methyl-3-(all-trans-polyprenyl)benzene-1,4-diol. S-Adenosyl-L-methionine + 2-Methoxy-6-all-trans-polyprenyl-1,4-benzoquinol <=> S-Adenosyl-L-homocysteine + 5-Methoxy-2-methyl-3-(all-trans-polyprenyl)benzene-1,4-diol (R09737, EC 2.1.1.201). Catalysed by 2-methoxy-6-polyprenyl-1,4-benzoquinol methylase: Coq5 (123770069).
5-Methoxy-2-methyl-3-(all-trans-polyprenyl)benzene-1,4-diol <=> 3-Demethylubiquinol. 5-Methoxy-2-methyl-3-(all-trans-polyprenyl)benzene-1,4-diol + Reduced acceptor + Oxygen <=> 3-Demethylubiquinol + Acceptor + H2O (R12067, EC 1.14.99.60). Catalysed by 3-demethoxyubiquinol 3-hydroxylase: Coq7 (123747401).
D-Fructose 6-phosphate <=> D-Mannose 6-phosphate. D-Mannose 6-phosphate <=> D-Fructose 6-phosphate (R00772, EC 5.3.1.8). Catalysed by mannose-6-phosphate isomerase: Mpi (123770656).
D-Mannose 6-phosphate <=> D-Mannose 1-phosphate (R01818, EC 5.4.2.8). Catalysed by phosphomannomutase: Pmm2 (123745850).
D-Mannose 1-phosphate <=> GDP-mannose. GTP + D-Mannose 1-phosphate <=> Diphosphate + GDP-mannose (R00885, EC 2.7.7.13). Catalysed by mannose-1-phosphate guanylyltransferase: Gmppa (123763780).
meso-2,6-Diaminoheptanedioate <=> L-Lysine. meso-2,6-Diaminoheptanedioate <=> L-Lysine + CO2 (R00451, EC 4.1.1.20). Catalysed by diaminopimelate decarboxylase: 123746456.
L-Tryptophan <=> Tryptamine. L-Tryptophan <=> Tryptamine + CO2 (R00685, EC 4.1.1.105, 4.1.1.28). Catalysed by aromatic-L-amino-acid/L-tryptophan decarboxylase: Ddc (123758603).
Amylose <=> Starch (R02110, EC 2.4.1.18). Catalysed by 1,4-alpha-glucan branching enzyme: AGBE (123746078).
Ammonia <=> L-Glutamine. ATP + L-Glutamate + Ammonia <=> ADP + Orthophosphate + L-Glutamine (R00253, EC 6.3.1.2). Catalysed by glutamine synthetase: 123753391.
L-Glutamine <=> Carbamoyl phosphate. 2 ATP + L-Glutamine + HCO3- + H2O <=> 2 ADP + Orthophosphate + L-Glutamate + Carbamoyl phosphate (R00575, EC 6.3.5.5). Catalysed by carbamoyl-phosphate synthase / aspartate carbamoyltransferase / dihydroorotase: r (123768968).
N-(L-Arginino)succinate <=> L-Arginine. N-(L-Arginino)succinate <=> Fumarate + L-Arginine (R01086, EC 4.3.2.1). Catalysed by argininosuccinate lyase: Argl (123774900).
L-Aspartate <=> beta-Alanine. L-Aspartate <=> beta-Alanine + CO2 (R00489, EC 4.1.1.15). Catalysed by glutamate decarboxylase: Gad1 (123771332).
dTDP-glucose <=> dTDP-4-oxo-6-deoxy-D-glucose. dTDP-glucose <=> dTDP-4-oxo-6-deoxy-D-glucose + H2O (R06513, EC 4.2.1.46). Catalysed by dTDP-glucose 4,6-dehydratase: 138362251.
Phenylpyruvate <=> L-Phenylalanine. L-Phenylalanine + 2-Oxoglutarate <=> Phenylpyruvate + L-Glutamate (R00694, EC 2.6.1.1, 2.6.1.5). Catalysed by tyrosine aminotransferase: 123745669; aspartate aminotransferase, cytoplasmic: Got1 (123745787); aspartate aminotransferase, mitochondrial: Got2 (123757910).
trans,trans-Farnesyl diphosphate <=> ditrans,polycis-Polyprenyl diphosphate. trans,trans-Farnesyl diphosphate + n Isopentenyl diphosphate <=> ditrans,polycis-Polyprenyl diphosphate + n Diphosphate (R05556, EC 2.5.1.87). Catalysed by ditrans,polycis-polyprenyl diphosphate synthase: Dhdds (123772284); dehydrodolichyl diphosphate syntase complex subunit NUS1: Tango14 (123764785).
trans,trans-Farnesyl diphosphate <=> all-trans-Decaprenyl diphosphate. trans,trans-Farnesyl diphosphate + 7 Isopentenyl diphosphate <=> all-trans-Decaprenyl diphosphate + 7 Diphosphate (R09249, EC 2.5.1.91). Catalysed by decaprenyl-diphosphate synthase subunit 1: qless (123768742); decaprenyl-diphosphate synthase subunit 2: Pdss2 (123766191).
trans,trans-Farnesyl diphosphate <=> S-Farnesyl protein. trans,trans-Farnesyl diphosphate + Protein-cysteine <=> S-Farnesyl protein + Diphosphate (R09844, EC 2.5.1.58). Catalysed by protein farnesyltransferase subunit beta: Fntb (123772395); protein farnesyltransferase/geranylgeranyltransferase type-1 subunit alpha: Fnta (123772985).
S-Farnesyl protein <=> Protein C-terminal S-farnesyl-L-cysteine. S-Farnesyl protein + H2O <=> Protein C-terminal S-farnesyl-L-cysteine + Peptide (R09845, EC 3.4.24.84). Catalysed by STE24 endopeptidase: 123768999.
Protein C-terminal S-farnesyl-L-cysteine <=> Protein C-terminal S-farnesyl-L-cysteine methyl ester. S-Adenosyl-L-methionine + Protein C-terminal S-farnesyl-L-cysteine <=> S-Adenosyl-L-homocysteine + Protein C-terminal S-farnesyl-L-cysteine methyl ester (R04496, EC 2.1.1.100). Catalysed by protein-S-isoprenylcysteine O-methyltransferase: Icmt (123759702).
Farnesylcysteine <=> 2-trans,6-trans-Farnesal. Farnesylcysteine + Oxygen + H2O <=> 2-trans,6-trans-Farnesal + L-Cysteine + Hydrogen peroxide (R09562, EC 1.8.3.5, 1.8.3.6). Catalysed by prenylcysteine oxidase / farnesylcysteine lyase: 123756431.
Acyl-carrier protein + Malonyl-CoA <=> Malonyl-[acyl-carrier protein]. Malonyl-CoA + Acyl-carrier protein <=> CoA + Malonyl-[acyl-carrier protein] (R01626, EC 2.3.1.39). Catalysed by [acyl-carrier-protein] S-malonyltransferase: beg (123768650).
Acetyl-CoA + Oxaloacetate <=> Citrate. ATP + Citrate + CoA <=> ADP + Orthophosphate + Acetyl-CoA + Oxaloacetate (R00352, EC 2.3.3.8). Catalysed by ATP citrate (pro-S)-lyase: ATPCL (123767574).
Acetyl-CoA <=> Malonyl-CoA. ATP + Acetyl-CoA + HCO3- <=> ADP + Orthophosphate + Malonyl-CoA (R00742, EC 6.4.1.2). Catalysed by acetyl-CoA carboxylase / biotin carboxylase 1: ACC (123755947).
Acetaldehyde <=> Acetate. Acetaldehyde + NAD+ + H2O <=> Acetate + NADH + H+ (R00710, EC 1.2.1.3). Catalysed by aldehyde dehydrogenase (NAD+): 123747085, 123755962, Aldh (123763709), 138358911; aldehyde dehydrogenase family 9 member A1: 123767126; aldehyde dehydrogenase family 7 member A1: Aldh7A1 (123760306).
Acetate <=> Acetyl-CoA. ATP + Acetate + CoA <=> AMP + Diphosphate + Acetyl-CoA (R00235, EC 6.2.1.1). Catalysed by acetyl-CoA synthetase: 123747158, AcCoAS (123768512), 138362990.
Propanoyl-CoA + Acetyl-CoA <=> 2-Methylacetoacetyl-CoA. Propanoyl-CoA + Acetyl-CoA <=> CoA + 2-Methylacetoacetyl-CoA (R00927, EC 2.3.1.16). Catalysed by acetyl-CoA acyltransferase 2: yip2; acetyl-CoA acyltransferase: Mtpbeta.
trans-Cinnamate <=> Cinnamoyl-CoA. ATP + trans-Cinnamate + CoA <=> AMP + Diphosphate + Cinnamoyl-CoA (R02255, EC 6.2.1.12). Catalysed by 4-coumarate--CoA ligase: 123760389.
Acetaldehyde <=> Acetate. Acetaldehyde + NADP+ + H2O <=> Acetate + NADPH + H+ (R00711, EC 1.2.1.5). Catalysed by aldehyde dehydrogenase (NAD(P)+): Aldh-III (123773017).
Very-long-chain acyl-CoA + Malonyl-CoA <=> Very-long-chain 3-oxoacyl-CoA. Very-long-chain acyl-CoA + Malonyl-CoA <=> Very-long-chain 3-oxoacyl-CoA + CO2 + CoA (R10825, EC 2.3.1.199). Catalysed by elongation of very long chain fatty acids protein 6: Baldspot (123772501); elongation of very long chain fatty acids protein 4: 123767691; elongation of very long chain fatty acids protein 7: 123759372.
Malonyl-CoA <=> Dodecanoyl-[acyl-carrier protein]. Malonyl-CoA + Acetyl-CoA <=> Dodecanoyl-[acyl-carrier protein] (R11671). Catalysed by [acyl-carrier-protein] S-malonyltransferase: beg.
4-Hydroxybenzoate + all-trans-Nonaprenyl diphosphate <=> 3-Nonaprenyl-4-hydroxybenzoate. all-trans-Nonaprenyl diphosphate + 4-Hydroxybenzoate <=> Diphosphate + 3-Nonaprenyl-4-hydroxybenzoate (R07273, EC 2.5.1.39). Catalysed by 4-hydroxybenzoate polyprenyltransferase: Coq2.
L-Aspartate <=> Oxaloacetate. L-Aspartate + 2-Oxoglutarate <=> Oxaloacetate + L-Glutamate (R00355, EC 2.6.1.1). Catalysed by aspartate aminotransferase, cytoplasmic: Got1; aspartate aminotransferase, mitochondrial: Got2.
Pyruvate <=> Phosphoenolpyruvate. ATP + Pyruvate <=> ADP + Phosphoenolpyruvate (R00200, EC 2.7.1.40). Catalysed by pyruvate kinase: 123767987.
Pyruvate <=> Acetyl-CoA. Pyruvate + CoA + NAD+ <=> Acetyl-CoA + CO2 + NADH + H+ (R00209, EC 1.2.1.104). Catalysed by pyruvate dehydrogenase E1 component subunit alpha: 123756451; pyruvate dehydrogenase E1 component subunit beta: Pdhb (123754347); dihydrolipoyl dehydrogenase: 123755148; pyruvate dehydrogenase E2 component (dihydrolipoyllysine-residue acetyltransferase): muc (123747017).
Oxaloacetate <=> Phosphoenolpyruvate. GTP + Oxaloacetate <=> GDP + Phosphoenolpyruvate + CO2 (R00431, EC 4.1.1.32). Catalysed by phosphoenolpyruvate carboxykinase (GTP): 123746334, 123746335, 123746336, 123746337.
Oxaloacetate <=> Phosphoenolpyruvate. ITP + Oxaloacetate <=> IDP + Phosphoenolpyruvate + CO2 (R00726, EC 4.1.1.32). Catalysed by phosphoenolpyruvate carboxykinase (GTP): 123746334, 123746335, 123746336, 123746337.
Caffeate <=> Caffeoyl-CoA. ATP + Caffeate + CoA <=> AMP + Diphosphate + Caffeoyl-CoA (R01943, EC 6.2.1.12). Catalysed by 4-coumarate--CoA ligase: 123760389.
Ferulate <=> Feruloyl-CoA. ATP + Ferulate + CoA <=> AMP + Diphosphate + Feruloyl-CoA (R02194, EC 6.2.1.12). Catalysed by 4-coumarate--CoA ligase: 123760389.
Sinapyl alcohol <=> Syringyl lignin (R03919, EC 1.11.1.7). Catalysed by peroxiredoxin 6: 123770650.
Sinapate <=> Sinapoyl-CoA. ATP + Sinapate + CoA <=> AMP + Diphosphate + Sinapoyl-CoA (R02221, EC 6.2.1.12). Catalysed by 4-coumarate--CoA ligase: 123760389.
5-Hydroxyferulic acid <=> 5-Hydroxyferuloyl-CoA. 5-Hydroxyferulic acid + CoA + ATP <=> 5-Hydroxyferuloyl-CoA + AMP + Diphosphate (R06583, EC 6.2.1.12). Catalysed by 4-coumarate--CoA ligase: 123760389.
3,4-Dihydroxy-L-phenylalanine <=> Dopamine. 3,4-Dihydroxy-L-phenylalanine <=> Dopamine + CO2 (R02080, EC 4.1.1.28). Catalysed by aromatic-L-amino-acid/L-tryptophan decarboxylase: Ddc.
L-Tyrosine <=> 3-(4-Hydroxyphenyl)pyruvate. L-Tyrosine + 2-Oxoglutarate <=> 3-(4-Hydroxyphenyl)pyruvate + L-Glutamate (R00734, EC 2.6.1.1, 2.6.1.5). Catalysed by tyrosine aminotransferase: 123745669; aspartate aminotransferase, cytoplasmic: Got1; aspartate aminotransferase, mitochondrial: Got2.
L-Tyrosine <=> Tyramine. L-Tyrosine <=> Tyramine + CO2 (R00736, EC 4.1.1.28). Catalysed by aromatic-L-amino-acid/L-tryptophan decarboxylase: Ddc.
L-Tyrosine <=> 3,4-Dihydroxy-L-phenylalanine. L-Tyrosine + Tetrahydrobiopterin + Oxygen <=> 3,4-Dihydroxy-L-phenylalanine + 4a-Hydroxytetrahydrobiopterin (R07212, EC 1.14.16.2). Catalysed by tyrosine 3-monooxygenase: ple (123762215).
Coniferyl alcohol <=> Guaiacyl lignin (R02596, EC 1.11.1.7). Catalysed by peroxiredoxin 6: 123770650.
4-Coumaryl alcohol <=> p-Hydroxyphenyl lignin (R04007, EC 1.11.1.7). Catalysed by peroxiredoxin 6: 123770650.
Dimethylallyl diphosphate <=> tRNA containing 6-isopentenyladenosine. Dimethylallyl diphosphate + tRNA adenine <=> Diphosphate + tRNA containing 6-isopentenyladenosine (R01122, EC 2.5.1.75). Catalysed by tRNA dimethylallyltransferase: 123762588.
Menaquinol <=> 2,3-Epoxymenaquinone. 2,3-Epoxymenaquinone + Gla protein + H2O <=> Menaquinol + Gla protein precursor + CO2 + Oxygen (R09991, EC 4.1.1.90). Catalysed by vitamin K-dependent gamma-carboxylase: GC (123759075).
Phylloquinol <=> Vitamin K1 epoxide. Gla protein + Vitamin K1 epoxide + H2O <=> Gla protein precursor + Phylloquinol + CO2 + Oxygen (R05144, EC 4.1.1.90). Catalysed by vitamin K-dependent gamma-carboxylase: GC.
L-Histidine <=> Histamine. L-Histidine <=> Histamine + CO2 (R01167, EC 4.1.1.22). Catalysed by histidine decarboxylase: Hdc (123745308).
L-Glutamate <=> 2-Oxoglutarate. 2 L-Glutamate + NAD+ <=> L-Glutamine + 2-Oxoglutarate + NADH + H+ (R00093, EC 1.4.1.14). Catalysed by glutamate synthase (NADH): 123755771.
2-Oxoglutarate <=> Succinyl-CoA. 2-Oxoglutarate + CoA + NAD+ <=> Succinyl-CoA + CO2 + NADH + H+ (R08549, EC 1.2.1.105). Catalysed by 2-oxoglutarate dehydrogenase E1 component: Ogdh (123758805); dihydrolipoyl dehydrogenase: 123755148; 2-oxoglutarate dehydrogenase E2 component (dihydrolipoamide succinyltransferase): 123772716.
L-Glutamate <=> L-Glutamyl 5-phosphate. ATP + L-Glutamate <=> ADP + L-Glutamyl 5-phosphate (R00239, EC 2.7.2.11). Catalysed by delta-1-pyrroline-5-carboxylate synthetase: P5CS (123759078).
Uroporphyrinogen I <=> Coproporphyrinogen I. Uroporphyrinogen I <=> Coproporphyrinogen I + 4 CO2 (R04972, EC 4.1.1.37). Catalysed by uroporphyrinogen decarboxylase: Urod.
Coproporphyrinogen III <=> Coproporphyrin III. Coproporphyrinogen III + 3 Oxygen <=> Coproporphyrin III + 3 Hydrogen peroxide (R04178, EC 1.3.3.15). Catalysed by protoporphyrinogen/coproporphyrinogen III oxidase: Ppox.
Heme <=> Biliverdin. Heme + 3 [Reduced NADPH---hemoprotein reductase] + 3 Oxygen <=> Biliverdin + CO + Fe2+ + 3 [Oxidized NADPH---hemoprotein reductase] + 3 H2O (R00311, EC 1.14.14.18). Catalysed by heme oxygenase 2: Ho (123762297).
Heme <=> Heme O. Heme + H2O + trans,trans-Farnesyl diphosphate <=> Heme O + Diphosphate (R07411, EC 2.5.1.141). Catalysed by heme o synthase: Cox10 (123760286).
Heme O <=> Heme A. Heme O + H2O + 2 Acceptor <=> Heme A + 2 Reduced acceptor (R07412, EC 1.17.99.9). Catalysed by heme a synthase: 123770341.
3-Phospho-D-glycerate <=> 3-Phospho-D-glyceroyl phosphate. ATP + 3-Phospho-D-glycerate <=> ADP + 3-Phospho-D-glyceroyl phosphate (R01512, EC 2.7.2.3). Catalysed by phosphoglycerate kinase: Pgk (123765224).
3-Phospho-D-glycerate <=> 3-Phosphonooxypyruvate. 3-Phospho-D-glycerate + NAD+ <=> 3-Phosphonooxypyruvate + NADH + H+ (R01513, EC 1.1.1.95). Catalysed by D-3-phosphoglycerate dehydrogenase / 2-oxoglutarate reductase: 123764268.
L-Serine <=> Pyruvate. L-Serine <=> Pyruvate + Ammonia (R00220, EC 4.3.1.17, 4.3.1.19). Catalysed by L-serine/L-threonine ammonia-lyase: 123765583.
L-Serine <=> O-Phospho-L-serine. O-Phospho-L-serine + H2O <=> L-Serine + Orthophosphate (R00582, EC 3.1.3.3). Catalysed by phosphoserine phosphatase: aay (123772454).
O-Phospho-L-serine <=> 3-Phosphonooxypyruvate. O-Phospho-L-serine + 2-Oxoglutarate <=> 3-Phosphonooxypyruvate + L-Glutamate (R04173, EC 2.6.1.52). Catalysed by phosphoserine aminotransferase: 123746550.
L-Serine <=> L-Cysteine. L-Serine + Hydrogen sulfide <=> L-Cysteine + H2O (R00891, EC 4.2.1.22). Catalysed by cystathionine beta-synthase: Cbs (123774180).
L-Serine <=> L-Cystathionine. L-Serine + L-Homocysteine <=> L-Cystathionine + H2O (R01290, EC 4.2.1.22). Catalysed by cystathionine beta-synthase: Cbs.
L-Cystathionine <=> L-Cysteine. L-Cystathionine + H2O <=> L-Cysteine + Ammonia + 2-Oxobutanoate (R01001, EC 4.4.1.1). Catalysed by cystathionine gamma-lyase: 123750623, 123774107.
L-Cystathionine <=> L-Homocysteine. L-Cystathionine + H2O <=> L-Homocysteine + Ammonia + Pyruvate (R01286, EC 4.4.1.13). Catalysed by kynurenine---oxoglutarate transaminase / cysteine-S-conjugate beta-lyase / glutamine---phenylpyruvate transaminase: 123747301.
L-Homocysteine <=> L-Methionine. 5-Methyltetrahydrofolate + L-Homocysteine <=> Tetrahydrofolate + L-Methionine (R00946, EC 2.1.1.13). Catalysed by 5-methyltetrahydrofolate--homocysteine methyltransferase: 123754994.
2-Oxo-5-methylthiopentanoic acid <=> Homomethionine. 2-Oxo-5-methylthiopentanoic acid + L-Amino acid <=> Homomethionine + 2-Oxo acid (R08622, EC 2.6.1.-). Catalysed by branched-chain amino acid aminotransferase: Bcat, 138349716.
L-Homocysteine <=> L-Methionine. Betaine + L-Homocysteine <=> N,N-Dimethylglycine + L-Methionine (R02821, EC 2.1.1.5). Catalysed by betaine-homocysteine S-methyltransferase: 123771683.
L-Homocysteine <=> L-Methionine. S-Methyl-L-methionine + L-Homocysteine <=> 2 L-Methionine (R11063, EC 2.1.1.10). Catalysed by homocysteine S-methyltransferase: 123759335.
D-Glycerate <=> 2-Phospho-D-glycerate. D-Glycerate + ATP <=> 2-Phospho-D-glycerate + ADP (R08572, EC 2.7.1.165). Catalysed by glycerate 2-kinase: 123759630.
2-Phospho-D-glycerate <=> 3-Phospho-D-glycerate (R01518, EC 5.4.2.11). Catalysed by 2,3-bisphosphoglycerate-dependent phosphoglycerate mutase: 123758415.
Ammonia <=> L-Glutamine. L-Glutamine + H2O <=> L-Glutamate + Ammonia (R00256, EC 3.5.1.2, 6.3.5.5). Catalysed by glutaminase: 123767771, 123770658; carbamoyl-phosphate synthase / aspartate carbamoyltransferase / dihydroorotase: r.
L-Proline <=> (S)-1-Pyrroline-5-carboxylate. L-Proline + NAD+ <=> (S)-1-Pyrroline-5-carboxylate + NADH + H+ (R01248, EC 1.5.1.2). Catalysed by pyrroline-5-carboxylate reductase: 123744851.
L-Proline <=> (S)-1-Pyrroline-5-carboxylate. L-Proline + NADP+ <=> (S)-1-Pyrroline-5-carboxylate + NADPH + H+ (R01251, EC 1.5.1.2). Catalysed by pyrroline-5-carboxylate reductase: 123744851.
L-Proline <=> (S)-1-Pyrroline-5-carboxylate. L-Proline + Quinone <=> (S)-1-Pyrroline-5-carboxylate + Hydroquinone (R01253, EC 1.5.5.2). Catalysed by proline dehydrogenase: 123747284.
ATP + Glycerol <=> ADP + sn-Glycerol 3-phosphate (R00847, EC 2.7.1.30). Catalysed by glycerol kinase: 123754113, mri (123759715).
ATP + Glycerone <=> ADP + Glycerone phosphate (R01011, EC 2.7.1.29). Catalysed by triose/dihydroxyacetone kinase / FAD-AMP lyase (cyclizing): 123764503.
ADP <=> ATP. ATP + H2O <=> ADP + Orthophosphate (R00086, EC 3.6.1.15, 3.6.1.-). Catalysed by adenosinetriphosphatase: 123764975; nucleoside-triphosphatase: 123754280.
ATP + 1-Acylglycerol <=> ADP + 1-Acyl-sn-glycerol 3-phosphate (R02757, EC 2.7.1.94). Catalysed by acylglycerol kinase: Mulk (123745237).
Links 1-Acylglycerol and Glycerol. 1-Acylglycerol + H2O <=> Glycerol + Fatty acid (R01351, EC 3.1.1.23). Catalysed by acylglycerol lipase: 123752120; abhydrolase domain-containing protein 16A: 123758636.
Links Glycerol and D-Glyceraldehyde. Glycerol + NAD+ <=> D-Glyceraldehyde + NADH + H+ (R01036, EC 1.1.1.21). Catalysed by aldehyde reductase: 123764272.
Links D-Glyceraldehyde and D-Glycerate. D-Glyceraldehyde + NAD+ + H2O <=> D-Glycerate + NADH + H+ (R01752, EC 1.2.1.3). Catalysed by aldehyde dehydrogenase (NAD+): 123747085, 123755962, Aldh, 138358911; aldehyde dehydrogenase family 9 member A1: 123767126; aldehyde dehydrogenase family 7 member A1: Aldh7A1.
Links Triacylglycerol and 1,2-Diacyl-sn-glycerol. Triacylglycerol + H2O <=> 1,2-Diacyl-sn-glycerol + Fatty acid (R02250, EC 3.1.1.3). Catalysed by bile salt-stimulated lipase: 123762657; pancreatic triacylglycerol lipase: 123760850, 123764492; pancreatic lipase-related protein 1: 123769839, 123771123; pancreatic lipase-related protein 2: 123764493, 123774372; pancreatic lipase-related protein 3: 138350467; gastric triacylglycerol lipase: 123769055.
1,2-Diacyl-sn-glycerol <=> Phosphatidate. Phosphatidate + H2O <=> 1,2-Diacyl-sn-glycerol + Orthophosphate (R02239, EC 3.1.3.4). Catalysed by phosphatidate phosphatase LPIN: Lpin (123768944).
Phosphatidylserine <=> Phosphatidylethanolamine. Phosphatidylserine <=> Phosphatidylethanolamine + CO2 (R02055, EC 4.1.1.65). Catalysed by phosphatidylserine decarboxylase: Pisd (123773483).
Phosphatidylethanolamine <=> Phosphatidate. Phosphatidylethanolamine + H2O <=> Ethanolamine + Phosphatidate (R02051, EC 3.1.4.4). Catalysed by phospholipase D1/2: 123745554, 123761730, 123762051, 123771874, 123771876, 123771877; phospholipase D3/4: 123769480.
Phosphatidate <=> CDP-diacylglycerol. CTP + Phosphatidate <=> Diphosphate + CDP-diacylglycerol (R01799, EC 2.7.7.41). Catalysed by phosphatidate cytidylyltransferase: Cds (123754257).
Phosphatidylcholine <=> Phosphatidate. Phosphatidylcholine + H2O <=> Phosphatidate + Choline (R01310, EC 3.1.4.4). Catalysed by phospholipase D1/2: 123745554, 123761730, 123762051, 123771874, 123771876, 123771877; phospholipase D3/4: 123769480.
